One subsystem of FNED7-bin-3 (celawson87/reverseEcology), a genome-scale metabolic model of an organism or community that the file does not name: 3 reactions and 4 genes.
The model file names no subsystems; reactions are grouped by the subsystem or pathway that their identifiers have in BiGG, VMH, KEGG or MetaCyc, so a group may be only a fragment of its pathway.

reaction | equation | compartment | EC | gene rule | PMID
2,4-dichlorophenol,NADPH:oxygen oxidoreductase(6-hydroxylating) | NADPH + O2 + H+ + 2,4-Dichlorophenol <=> H2O + NADP + 3,5-Dichlorocatechol | cytosol | 1.14.13.20 | FNED7-bin-3_CDS_3742 or FNED7-bin-3_CDS_3699 or FNED7-bin-3_CDS_3740 | -
4 chlorophenol NADPH oxygen oxidoreductase 6 hydroxylating | NADPH + O2 + H+ + p-Chlorophenol <=> H2O + NADP + 4-Chlorocatechol | cytosol | 1.14.13.-, 1.14.13.20, 1.14.13.7 | FNED7-bin-3_CDS_3742 or FNED7-bin-3_CDS_3699 or FNED7-bin-3_CDS_3740 | -
rxn03706 | O2 + 4-Chlorocatechol <=> H+ + 5-Chloro-2-hydroxymuconic semialdehyde | cytosol | 1.13.11.2 | FNED7-bin-3_CDS_3691 | -

Subsystem: Chlorocyclohexane and chlorobenzene degradation